Folate biosynthesis in an organism or community that the file does not name
Subsystem of Thioalkalivibrio_SEED_model (Leosair/MetNet), a genome-scale metabolic model of an organism or community that the file does not name. It holds 12 reactions and 13 genes.
The model file names no subsystems; reactions are grouped by the subsystem or pathway that their identifiers have in BiGG, VMH, KEGG or MetaCyc, so a group may be only a fragment of its pathway.

1. chorismate:L-glutamine aminotransferase, EC 2.6.1.85
   L-Glutamine + Chorismate <=> L-Glutamate + ADC  (cytosol_0)
   Genes: fig.6666666.1085954.peg.2038 or fig.6666666.1085954.peg.2038

2. 7,8-dihydropteroate:L-glutamate ligase (ADP-forming), EC 6.3.2.12, 6.3.2.17
   ATP + L-Glutamate + Dihydropteroate => ADP + Phosphate + H+ + Dihydrofolate  (cytosol_0)
   Genes: fig.6666666.1085954.peg.3074 and fig.6666666.1085954.peg.3074

3. Tetrahydrofolate:L-glutamate gamma-ligase (ADP-forming), EC 6.3.2.17
   ATP + L-Glutamate + Tetrahydrofolate => ADP + Phosphate + H+ + THF-L-glutamate  (cytosol_0)
   Genes: fig.6666666.1085954.peg.3074 and fig.6666666.1085954.peg.3074

4. GTP 8 9 hydrolase, EC 3.5.4.16
   H2O + GTP => Formamidopyrimidine nucleoside triphosphate  (cytosol_0)
   Genes: fig.6666666.1085954.peg.525 or fig.6666666.1085954.peg.2053

5. formamidopyrimidine nucleoside triphosphate amidohydrolase, EC 3.5.4.16
   H2O + Formamidopyrimidine nucleoside triphosphate <=> Formate + H+ + 2,5-Diaminopyrimidine nucleoside triphosphate  (cytosol_0)
   Genes: fig.6666666.1085954.peg.525 or fig.6666666.1085954.peg.2053

6. 2 5 Diaminopyrimidine nucleoside triphosphate mutase, EC 3.5.4.16
   2,5-Diaminopyrimidine nucleoside triphosphate <=> 2,5-Diamino-6-(5'-triphosphoryl-3',4'-trihydroxy-2'-oxopentyl)- amino-4-oxopyrimidine  (cytosol_0)
   Genes: fig.6666666.1085954.peg.525 or fig.6666666.1085954.peg.2053

7. 2 Amino 4 hydroxy 6 erythro 1 2 3 trihydroxypropyl dihydropteridine triphosphate hydrolase, EC 3.5.4.16
   2,5-Diamino-6-(5'-triphosphoryl-3',4'-trihydroxy-2'-oxopentyl)- amino-4-oxopyrimidine => H2O + 7,8-Dihydroneopterin 3'-triphosphate  (cytosol_0)
   Genes: fig.6666666.1085954.peg.525 or fig.6666666.1085954.peg.2053

8. 2 Amino 4 hydroxy 6 erythro 1 2 3 trihydroxypropyl dihydropteridine triphosphate phosphohydrolase alkaline optimum, EC 3.1.3.1
   3 H2O + 7,8-Dihydroneopterin 3'-triphosphate => 3 Phosphate + 3 H+ + Dihydroneopterin  (cytosol_0)
   Genes: fig.6666666.1085954.peg.3697 or fig.6666666.1085954.peg.2573 or fig.6666666.1085954.peg.2572 or fig.6666666.1085954.peg.2608 or fig.6666666.1085954.peg.3061

9. 2 amino 4 hydroxy 6 D erythro 1 2 3 trihydroxypropyl 7 8 dihydropteridine glycolaldehyde lyase, EC 4.1.2.25
   Dihydroneopterin <=> Glycolaldehyde + 6-hydroxymethyl dihydropterin  (cytosol_0)
   Genes: fig.6666666.1085954.peg.1059

10. ATP 2 amino 4 hydroxy 6 hydroxymethyl 7 8 dihydropteridine 6 pyrophosphotransferase, EC 2.7.6.3
   ATP + 6-hydroxymethyl dihydropterin <=> AMP + H+ + 2-Amino-4-hydroxy-6-hydroxymethyl-7-8-dihydropteridinediphosphate  (cytosol_0)
   Genes: fig.6666666.1085954.peg.1354

11. 2 amino 4 hydroxy 6 hydroxymethyl 7 8 dihydropteridine diphosphate 4 aminobenzoate 2 amino 4 hydroxydihydropteridine 6 methenyltransferase, EC 2.5.1.15
   ABEE + 2-Amino-4-hydroxy-6-hydroxymethyl-7-8-dihydropteridinediphosphate => PPi + H+ + Dihydropteroate  (cytosol_0)
   Genes: fig.6666666.1085954.peg.1002 or fig.6666666.1085954.peg.3105

12. 2 amino 4 hydroxy 6 hydroxymethyl 7 8 dihydropteridine 4 aminobenzoate 2 amino 4 hydroxydihydropteridine 6 methenyltransferase, EC 2.5.1.15
   ABEE + 6-hydroxymethyl dihydropterin <=> H2O + Dihydropteroate  (cytosol_0)
   Genes: fig.6666666.1085954.peg.1002 or fig.6666666.1085954.peg.3105

Genes: fig.6666666.1085954.peg.1002, fig.6666666.1085954.peg.3105, fig.6666666.1085954.peg.1059, fig.6666666.1085954.peg.525, fig.6666666.1085954.peg.2053, fig.6666666.1085954.peg.1354, fig.6666666.1085954.peg.3697, fig.6666666.1085954.peg.2573, fig.6666666.1085954.peg.2572, fig.6666666.1085954.peg.2608, fig.6666666.1085954.peg.3061, fig.6666666.1085954.peg.2038, fig.6666666.1085954.peg.3074